One subsystem of modelS (sulheim/iKS1317), a genome-scale metabolic model of Streptomyces coelicolor A3(2): 1 reaction.
The model file names no subsystems; reactions are grouped by the subsystem or pathway that their identifiers have in BiGG, VMH, KEGG or MetaCyc, so a group may be only a fragment of its pathway.

Boundary reactions, extracellular, leaves the system: arsenite.

Subsystem: arsenic detoxification (mammals)